P2_D12 (Mvgnu/glyclact): Glycerophospholipid metabolism
Organism: an organism or community that the file does not name
156 reactions and 25 genes.
The model file names no subsystems; reactions are grouped by the subsystem or pathway that their identifiers have in BiGG, VMH, KEGG or MetaCyc, so a group may be only a fragment of its pathway.

reaction | equation | compartment | EC | gene rule | PMID
2AGPEAT140: 2-acyl-glycerophospho-ethanolamine acyltransferase (n-C14:0) | 2-Acyl-sn-glycero-3-phosphoethanolamine (n-C14:0) + ATP + Tetradecanoate (n-C14:0) → AMP + Phosphatidylethanolamine (ditetradecanoyl, n-C14:0) + Diphosphate | cytosol | - | JOLBCOOK_04029 or JOLBCOOK_04052 | -
2AGPEAT160: 2-acyl-glycerophospho-ethanolamine acyltransferase (n-C16:0) | 2-Acyl-sn-glycero-3-phosphoethanolamine (n-C16:0) + ATP + Hexadecanoate (n-C16:0) → AMP + Phosphatidylethanolamine (dihexadecanoyl, n-C16:0) + Diphosphate | cytosol | 2.3.1.40 | JOLBCOOK_04029 or JOLBCOOK_04052 | -
2AGPEAT180: 2-acyl-glycerophospho-ethanolamine acyltransferase (n-C18:0) | 2-Acyl-sn-glycero-3-phosphoethanolamine (n-C18:0) + ATP + Octadecanoate (n-C18:0) → AMP + Phosphatidylethanolamine (dioctadecanoyl, n-C18:0) + Diphosphate | cytosol | 2.3.1.40 | JOLBCOOK_04029 or JOLBCOOK_04052 | -
2AGPEAT181: 2-acyl-glycerophospho-ethanolamine acyltransferase (n-C18:1) | 2-Acyl-sn-glycero-3-phosphoethanolamine (n-C18:1) + ATP + Octadecenoate (n-C18:1) → AMP + Phosphatidylethanolamine (dioctadec-11-enoyl, n-C18:1) + Diphosphate | cytosol | - | JOLBCOOK_04029 or JOLBCOOK_04052 | -
2AGPGAT140: 2-acyl-glycerophospho-glycerol acyltransferase (n-C14:0) | 2-Acyl-sn-glycero-3-phosphoglycerol (n-C14:0) + ATP + Tetradecanoate (n-C14:0) → AMP + Phosphatidylglycerol (ditetradecanoyl, n-C14:0) + Diphosphate | cytosol | - | JOLBCOOK_04029 or JOLBCOOK_04052 | -
2AGPGAT160: 2-acyl-glycerophospho-glycerol acyltransferase (n-C16:0) | 2-Acyl-sn-glycero-3-phosphoglycerol (n-C16:0) + ATP + Hexadecanoate (n-C16:0) → AMP + Phosphatidylglycerol (dihexadecanoyl, n-C16:0) + Diphosphate | cytosol | - | JOLBCOOK_04029 or JOLBCOOK_04052 | -
CLPNS160: Cardiolipin synthase (n-C16:0) | 2 Phosphatidylglycerol (dihexadecanoyl, n-C16:0) ⇌ Cardiolipin (tetrahexadecanoyl, n-C16:0) + Glycerol | cytosol | - | - | -
CLS | CDP-1,2-dihexadecanoylglycerol + Phosphatidylglycerol (dihexadecanoyl, n-C16:0) ⇌ Cardiolipin (tetrahexadecanoyl, n-C16:0) + CMP + H+ | cytosol | - | - | -
2AGPGAT180: 2-acyl-glycerophospho-glycerol acyltransferase (n-C18:0) | 2-Acyl-sn-glycero-3-phosphoglycerol (n-C18:0) + ATP + Octadecanoate (n-C18:0) → AMP + Phosphatidylglycerol (dioctadecanoyl, n-C18:0) + Diphosphate | cytosol | - | JOLBCOOK_04029 or JOLBCOOK_04052 | -
2AGPGAT181: 2-acyl-glycerophospho-glycerol acyltransferase (n-C18:1) | 2-Acyl-sn-glycero-3-phosphoglycerol (n-C18:1) + ATP + Octadecenoate (n-C18:1) → AMP + Phosphatidylglycerol (dioctadec-11-enoyl, n-C18:1) + Diphosphate | cytosol | - | JOLBCOOK_04029 or JOLBCOOK_04052 | -
ACPPAT120: Acyl-(acyl carrier protein):phosphate acyltransferase (C12:0) | Dodecanoyl-ACP (n-C12:0ACP) + H+ + Phosphate → Acyl carrier protein + Dodecanoly-phosphate (n-C12:0) | cytosol | - | JOLBCOOK_01817 or (JOLBCOOK_01817 and JOLBCOOK_01821) | -
APG3PAT120: Acyl-phosphate:glycerol-3-phosphate acyltransferase (C12:0) | Dodecanoly-phosphate (n-C12:0) + Glycerol 3-phosphate → 1-dodecanoyl-sn-glycerol 3-phosphate + H+ + Phosphate | cytosol | - | JOLBCOOK_03046 | -
AGPAT120: 1-tetradecanoyl-sn-glycerol 3-phosphate O-acyltransferase (n-C12:0) | 1-dodecanoyl-sn-glycerol 3-phosphate + Dodecanoyl-ACP (n-C12:0ACP) → Acyl carrier protein + 1,2-didodecanoyl-sn-glycerol 3-phosphate | cytosol | 2.3.1.51 | JOLBCOOK_02288 or JOLBCOOK_03022 or JOLBCOOK_04048 | -
DASYN120: CDP-diacylglycerol synthetase (n-C12:0) | CTP + H+ + 1,2-didodecanoyl-sn-glycerol 3-phosphate → CDP-1,2-didodecanoylglycerol + Diphosphate | cytosol | 2.7.7.41 | JOLBCOOK_04365 | -
CDAPPA120: CDP-Diacylglycerol pyrophostatase (n-C12:0) | CDP-1,2-didodecanoylglycerol + H2O → CMP + 2 H+ + 1,2-didodecanoyl-sn-glycerol 3-phosphate | cytosol | 3.6.1.26 | JOLBCOOK_02344 | -
PAPA120: Phosphatidate phosphatase (n-C12:0) | H2O + 1,2-didodecanoyl-sn-glycerol 3-phosphate → 1,2-Diacyl-sn-glycerol (didodecanoyl, n-C12:0) + Phosphate | cytosol | - | JOLBCOOK_00231 | -
DAGK120: Diacylglycerol kinase (n-C12:0) | 1,2-Diacyl-sn-glycerol (didodecanoyl, n-C12:0) + ATP → ADP + H+ + 1,2-didodecanoyl-sn-glycerol 3-phosphate | cytosol | - | JOLBCOOK_03204 | -
PGSA120: Phosphatidylglycerol synthase (n-C12:0) | CDP-1,2-didodecanoylglycerol + Glycerol 3-phosphate → CMP + H+ + Phosphatidylglycerophosphate (didodecanoyl, n-C12:0) | cytosol | 2.7.8.5 | JOLBCOOK_01907 | -
PGPP120: Phosphatidylglycerol phosphate phosphatase (n-C14:0) | H2O + Phosphatidylglycerophosphate (didodecanoyl, n-C12:0) → Phosphatidylglycerol (didodecanoyl, n-C12:0) + Phosphate | cytosol | 3.1.3.27 | JOLBCOOK_00231 | -
PSSA120: Phosphatidylserine syntase (n-C12:0) | CDP-1,2-didodecanoylglycerol + L-Serine → CMP + H+ + Phosphatidylserine (didodecanoyl, n-C12:0) | cytosol | 2.7.8.8 | JOLBCOOK_03948 | -
PSD120: Phosphatidylserine decarboxylase (n-C12:0) | H+ + Phosphatidylserine (didodecanoyl, n-C12:0) → CO2 + Phosphatidylethanolamine (didodecanoyl, n-C12:0) | cytosol | 4.1.1.65 | JOLBCOOK_04395 | -
APH120: Acylphosphatase (C12:0) | Dodecanoly-phosphate (n-C12:0) + H2O → Dodecanoate (n-C12:0) + 2 H+ + Phosphate | cytosol | - | JOLBCOOK_02962 | -
2AGPEAT120: 2-acyl-glycerophospho-ethanolamine acyltransferase (n-C12:0) | 2-Acyl-sn-glycero-3-phosphoethanolamine (n-C12:0) + ATP + Dodecanoate (n-C12:0) → AMP + Phosphatidylethanolamine (didodecanoyl, n-C12:0) + Diphosphate | cytosol | - | JOLBCOOK_04029 or JOLBCOOK_04052 | -
2AGPGAT120: 2-acyl-glycerophospho-glycerol acyltransferase (n-C12:0) | 2-Acyl-sn-glycero-3-phosphoglycerol (n-C12:0) + ATP + Dodecanoate (n-C12:0) → AMP + Phosphatidylglycerol (didodecanoyl, n-C12:0) + Diphosphate | cytosol | - | JOLBCOOK_04029 or JOLBCOOK_04052 | -
ACPPAT141: Acyl-(acyl carrier protein):phosphate acyltransferase (C14:1) | H+ + Phosphate + Cis-tetradec-7-enoyl-[acyl-carrier protein] (n-C14:1) → Acyl carrier protein + Tetradecanoyl-phosphate (n-C14:1) | cytosol | - | JOLBCOOK_01817 or (JOLBCOOK_01817 and JOLBCOOK_01821) | -
APG3PAT141: Acyl-phosphate:glycerol-3-phosphate acyltransferase (C14:1) | Glycerol 3-phosphate + Tetradecanoyl-phosphate (n-C14:1) → 1-tetradec-7-enoyl-sn-glycerol 3-phosphate + H+ + Phosphate | cytosol | - | JOLBCOOK_03046 | -
AGPAT141: 1-tetradec-7-enoyl-sn-glycerol 3-phosphate O-acyltransferase (n-C14:1) | 1-tetradec-7-enoyl-sn-glycerol 3-phosphate + Cis-tetradec-7-enoyl-[acyl-carrier protein] (n-C14:1) → Acyl carrier protein + 1,2-ditetradec-7-enoyl-sn-glycerol 3-phosphate | cytosol | 2.3.1.51 | JOLBCOOK_03022 or JOLBCOOK_04048 | -
DASYN141: CDP-diacylglycerol synthetase (n-C14:1) | CTP + H+ + 1,2-ditetradec-7-enoyl-sn-glycerol 3-phosphate → CDP-1,2-ditetradec-7-enoylglycerol + Diphosphate | cytosol | 2.7.7.41 | JOLBCOOK_04365 | -
CDAPPA141: CDP-Diacylglycerol pyrophostatase (n-C14:1) | CDP-1,2-ditetradec-7-enoylglycerol + H2O → CMP + 2 H+ + 1,2-ditetradec-7-enoyl-sn-glycerol 3-phosphate | cytosol | 3.6.1.26 | JOLBCOOK_02344 | -
PAPA141: Phosphatidate phosphatase (n-C14:1) | H2O + 1,2-ditetradec-7-enoyl-sn-glycerol 3-phosphate → 1,2-Diacyl-sn-glycerol (ditetradec-7-enoyl, n-C14:1) + Phosphate | cytosol | - | JOLBCOOK_00231 | -
DAGK141: Diacylglycerol kinase (n-C14:1) | 1,2-Diacyl-sn-glycerol (ditetradec-7-enoyl, n-C14:1) + ATP → ADP + H+ + 1,2-ditetradec-7-enoyl-sn-glycerol 3-phosphate | cytosol | - | JOLBCOOK_03204 | -
PGSA141: Phosphatidylglycerol synthase (n-C14:1) | CDP-1,2-ditetradec-7-enoylglycerol + Glycerol 3-phosphate → CMP + H+ + Phosphatidylglycerophosphate (ditetradec-7-enoyl, n-C14:1) | cytosol | - | JOLBCOOK_01907 | -
PGPP141: Phosphatidylglycerol phosphate phosphatase (n-C14:1) | H2O + Phosphatidylglycerophosphate (ditetradec-7-enoyl, n-C14:1) → Phosphatidylglycerol (ditetradec-7-enoyl, n-C14:1) + Phosphate | cytosol | - | JOLBCOOK_00231 | -
PSSA141: Phosphatidylserine syntase (n-C14:1) | CDP-1,2-ditetradec-7-enoylglycerol + L-Serine → CMP + H+ + Phosphatidylserine (ditetradec-7-enoyl, n-C14:1) | cytosol | - | JOLBCOOK_03948 | -
PSD141: Phosphatidylserine decarboxylase (n-C14:1) | H+ + Phosphatidylserine (ditetradec-7-enoyl, n-C14:1) → CO2 + Phosphatidylethanolamine (ditetradec-7-enoyl, n-C14:1) | cytosol | - | JOLBCOOK_04395 | -
APH141: Acylphosphatase (C14:1) | H2O + Tetradecanoyl-phosphate (n-C14:1) → 2 H+ + Phosphate + Tetradecenoate (n-C14:1) | cytosol | - | JOLBCOOK_02962 | -
2AGPEAT141: 2-acyl-glycerophospho-ethanolamine acyltransferase (n-C14:1) | 2-Acyl-sn-glycero-3-phosphoethanolamine (n-C14:1) + ATP + Tetradecenoate (n-C14:1) → AMP + Phosphatidylethanolamine (ditetradec-7-enoyl, n-C14:1) + Diphosphate | cytosol | - | JOLBCOOK_04029 or JOLBCOOK_04052 | -
2AGPGAT141: 2-acyl-glycerophospho-glycerol acyltransferase (n-C14:1) | 2-Acyl-sn-glycero-3-phosphoglycerol (n-C14:1) + ATP + Tetradecenoate (n-C14:1) → AMP + Phosphatidylglycerol (ditetradec-7-enoyl, n-C14:1) + Diphosphate | cytosol | - | JOLBCOOK_04029 or JOLBCOOK_04052 | -
ACPPAT161: Acyl-(acyl carrier protein):phosphate acyltransferase (C16:1) | H+ + Cis-hexadec-9-enoyl-[acyl-carrier protein] (n-C16:1) + Phosphate → Acyl carrier protein + Hexadecanoyl-phosphate (n-C16:1) | cytosol | - | JOLBCOOK_01817 or (JOLBCOOK_01817 and JOLBCOOK_01821) | -
APG3PAT161: Acyl-phosphate:glycerol-3-phosphate acyltransferase (C16:1) | Glycerol 3-phosphate + Hexadecanoyl-phosphate (n-C16:1) → 1-hexadec-9-enoyl-sn-glycerol 3-phosphate + H+ + Phosphate | cytosol | - | JOLBCOOK_03046 | -
AGPAT161: 1-hexadec-7-enoyl-sn-glycerol 3-phosphate O-acyltransferase (n-C16:1) | 1-hexadec-9-enoyl-sn-glycerol 3-phosphate + Cis-hexadec-9-enoyl-[acyl-carrier protein] (n-C16:1) → Acyl carrier protein + 1,2-dihexadec-9-enoyl-sn-glycerol 3-phosphate | cytosol | 2.3.1.51 | JOLBCOOK_02288 or JOLBCOOK_03022 or JOLBCOOK_04048 | -
DASYN161: CDP-diacylglycerol synthetase (n-C16:1) | CTP + H+ + 1,2-dihexadec-9-enoyl-sn-glycerol 3-phosphate → CDP-1,2-dihexadec-9-enoylglycerol + Diphosphate | cytosol | 2.7.7.41 | JOLBCOOK_04365 | -
CDAPPA161: CDP-Diacylglycerol pyrophostatase (n-C16:1) | CDP-1,2-dihexadec-9-enoylglycerol + H2O → CMP + 2 H+ + 1,2-dihexadec-9-enoyl-sn-glycerol 3-phosphate | cytosol | 3.6.1.26 | JOLBCOOK_02344 | -
PAPA161: Phosphatidate phosphatase (n-C16:1) | H2O + 1,2-dihexadec-9-enoyl-sn-glycerol 3-phosphate → 1,2-Diacyl-sn-glycerol (dihexadec-9-enoyl, n-C16:1) + Phosphate | cytosol | - | JOLBCOOK_00231 | -
DAGK161: Diacylglycerol kinase (n-C16:1) | 1,2-Diacyl-sn-glycerol (dihexadec-9-enoyl, n-C16:1) + ATP → ADP + H+ + 1,2-dihexadec-9-enoyl-sn-glycerol 3-phosphate | cytosol | - | JOLBCOOK_03204 | -
PGSA161: Phosphatidylglycerol synthase (n-C16:1) | CDP-1,2-dihexadec-9-enoylglycerol + Glycerol 3-phosphate → CMP + H+ + Phosphatidylglycerophosphate (dihexadec-9-enoyl, n-C16:1) | cytosol | 2.7.8.5 | JOLBCOOK_01907 | -
PGPP161: Phosphatidylglycerol phosphate phosphatase (n-C16:1) | H2O + Phosphatidylglycerophosphate (dihexadec-9-enoyl, n-C16:1) → Phosphatidylglycerol (dihexadec-9-enoyl, n-C16:1) + Phosphate | cytosol | 3.1.3.27 | JOLBCOOK_00231 | -
PSSA161: Phosphatidylserine syntase (n-C16:1) | CDP-1,2-dihexadec-9-enoylglycerol + L-Serine → CMP + H+ + Phosphatidylserine (dihexadec-9-enoyl, n-C16:1) | cytosol | 2.7.8.8 | JOLBCOOK_03948 | -
PSD161: Phosphatidylserine decarboxylase (n-C16:1) | H+ + Phosphatidylserine (dihexadec-9-enoyl, n-C16:1) → CO2 + Phosphatidylethanolamine (dihexadec-9enoyl, n-C16:1) | cytosol | 4.1.1.65 | JOLBCOOK_04395 | -
APH161: Acylphosphatase (C16:1) | H2O + Hexadecanoyl-phosphate (n-C16:1) → 2 H+ + Hexadecenoate (n-C16:1) + Phosphate | cytosol | - | JOLBCOOK_02962 | -
2AGPEAT161: 2-acyl-glycerophospho-ethanolamine acyltransferase (n-C16:1) | 2-Acyl-sn-glycero-3-phosphoethanolamine (n-C16:1) + ATP + Hexadecenoate (n-C16:1) → AMP + Phosphatidylethanolamine (dihexadec-9enoyl, n-C16:1) + Diphosphate | cytosol | - | JOLBCOOK_04029 or JOLBCOOK_04052 | -
2AGPGAT161: 2-acyl-glycerophospho-glycerol acyltransferase (n-C16:1) | 2-Acyl-sn-glycero-3-phosphoglycerol (n-C16:1) + ATP + Hexadecenoate (n-C16:1) → AMP + Phosphatidylglycerol (dihexadec-9-enoyl, n-C16:1) + Diphosphate | cytosol | - | JOLBCOOK_04029 or JOLBCOOK_04052 | -
ALR4x: Aldose reductase (acetol) | Acetol cytosol + H+ + NADH → (R)-Propane-1,2-diol + NAD+ | cytosol | - | JOLBCOOK_00339 | -
GPDDA1: Glycerophosphodiester phosphodiesterase (Glycerophosphocholine) | Sn-Glycero-3-phosphocholine + H2O → Choline + Glycerol 3-phosphate + H+ | cytosol | 3.1.4.2, 3.1.4.46 | JOLBCOOK_03752 | -
G3PAT120: Glycerol-3-phosphate acyltransferase (C12:0) | Dodecanoyl-ACP (n-C12:0ACP) + Glycerol 3-phosphate → 1-dodecanoyl-sn-glycerol 3-phosphate + Acyl carrier protein | cytosol | 2.3.1.15 | JOLBCOOK_03203 or (JOLBCOOK_01817 and JOLBCOOK_03203) | -
G3PAT141: Glycerol-3-phosphate acyltransferase (C14:1) | Glycerol 3-phosphate + Cis-tetradec-7-enoyl-[acyl-carrier protein] (n-C14:1) → 1-tetradec-7-enoyl-sn-glycerol 3-phosphate + Acyl carrier protein | cytosol | 2.3.1.15 | JOLBCOOK_03203 or (JOLBCOOK_01817 and JOLBCOOK_03203) | -
G3PAT161: Glycerol-3-phosphate acyltransferase (C16:1) | Glycerol 3-phosphate + Cis-hexadec-9-enoyl-[acyl-carrier protein] (n-C16:1) → 1-hexadec-9-enoyl-sn-glycerol 3-phosphate + Acyl carrier protein | cytosol | 2.3.1.15 | JOLBCOOK_03203 or (JOLBCOOK_01817 and JOLBCOOK_03203) | -
PGSA140: Phosphatidylglycerol synthase (n-C14:0) | CDP-1,2-ditetradecanoylglycerol + Glycerol 3-phosphate → CMP + H+ + Phosphatidylglycerophosphate (ditetradecanoyl, n-C14:0) | cytosol | - | JOLBCOOK_01907 | -
PGPP140: Phosphatidylglycerol phosphate phosphatase (n-C14:0) | H2O + Phosphatidylglycerophosphate (ditetradecanoyl, n-C14:0) → Phosphatidylglycerol (ditetradecanoyl, n-C14:0) + Phosphate | cytosol | - | JOLBCOOK_00231 | -
PGSA160: Phosphatidylglycerol synthase (n-C16:0) | CDP-1,2-dihexadecanoylglycerol + Glycerol 3-phosphate → CMP + H+ + Phosphatidylglycerophosphate (dihexadecanoyl, n-C16:0) | cytosol | 2.7.8.5 | JOLBCOOK_01907 | -
PGPP160: Phosphatidylglycerol phosphate phosphatase (n-C16:0) | H2O + Phosphatidylglycerophosphate (dihexadecanoyl, n-C16:0) → Phosphatidylglycerol (dihexadecanoyl, n-C16:0) + Phosphate | cytosol | 3.1.3.27 | JOLBCOOK_00231 or JOLBCOOK_03057 | -
PGSA180: Phosphatidylglycerol synthase (n-C18:0) | CDP-1,2-dioctadecanoylglycerol + Glycerol 3-phosphate → CMP + H+ + Phosphatidylglycerophosphate (dioctadecanoyl, n-C18:0) | cytosol | 2.7.8.5 | JOLBCOOK_01907 | -
PGPP180: Phosphatidylglycerol phosphate phosphatase (n-C18:0) | H2O + Phosphatidylglycerophosphate (dioctadecanoyl, n-C18:0) → Phosphatidylglycerol (dioctadecanoyl, n-C18:0) + Phosphate | cytosol | 3.1.3.27 | JOLBCOOK_00231 | -
PGSA181: Phosphatidylglycerol synthase (n-C18:1) | CDP-1,2-dioctadec-11-enoylglycerol + Glycerol 3-phosphate → CMP + H+ + Phosphatidylglycerophosphate (dioctadec-11-enoyl, n-C18:1) | cytosol | 2.7.8.5 | JOLBCOOK_01907 | -
PGPP181: Phosphatidylglycerol phosphate phosphatase (n-C18:1) | H2O + Phosphatidylglycerophosphate (dioctadec-11-enoyl, n-C18:1) → Phosphatidylglycerol (dioctadec-11-enoyl, n-C18:1) + Phosphate | cytosol | 3.1.3.27 | JOLBCOOK_00231 | -
GPDDA3: Glycerophosphodiester phosphodiesterase (Glycerophosphoserine) | Glycerophosphoserine + H2O → Glycerol 3-phosphate + H+ + L-Serine | cytosol | 3.1.4.46 | JOLBCOOK_03752 | -
GPDDA5: Glycerophosphodiester phosphodiesterase (Glycerophosphoinositol) | Sn-Glycero-3-phospho-1-inositol + H2O → Glycerol 3-phosphate + H+ + Myo-Inositol | cytosol | 3.1.4.44 | JOLBCOOK_03752 | -
CDPPT160 | CDP-1,2-dihexadecanoylglycerol + Myo-Inositol → CMP + H+ + Phosphatidyl 1D myo inositol | cytosol | - | - | -
GPDDA5pp: Glycerophosphodiester phosphodiesterase (Glycerophosphoinositol) | Sn-Glycero-3-phospho-1-inositol + H2O → Glycerol 3-phosphate + H+ + Myo-Inositol | periplasm | 3.1.4.44 | - | -
LPLIPAL2A120: Lysophospholipase L2 (2-acylglycerophosphotidate, n-C12:0) | 2-dodecanoyl-sn-glycerol 3-phosphate + H2O → Dodecanoate (n-C12:0) + Glycerol 3-phosphate + 2 H+ | cytosol | 3.1.1.5 | JOLBCOOK_03778 | -
LPLIPAL2A141: Lysophospholipase L2 (2-acylglycerophosphotidate, n-C14:1) | 2-tetradec-7-enoyl-sn-glycerol 3-phosphate + H2O → Glycerol 3-phosphate + 2 H+ + Tetradecenoate (n-C14:1) | cytosol | 3.1.1.5 | JOLBCOOK_03778 | -
LPLIPAL2A161: Lysophospholipase L2 (2-acylglycerophosphotidate, n-C16:1) | 2-hexadec-9-enoyl-sn-glycerol 3-phosphate + H2O → Glycerol 3-phosphate + 2 H+ + Hexadecenoate (n-C16:1) | cytosol | - | JOLBCOOK_03778 | -
LPLIPAL2E120: Lysophospholipase L2 (2-acylglycerophosphoethanolamine, n-C12:0) | 2-Acyl-sn-glycero-3-phosphoethanolamine (n-C12:0) + H2O → Dodecanoate (n-C12:0) + Sn-Glycero-3-phosphoethanolamine + H+ | cytosol | - | JOLBCOOK_03778 | -
GPDDA2: Glycerophosphodiester phosphodiesterase (Glycerophosphoethanolamine) | Sn-Glycero-3-phosphoethanolamine + H2O → Ethanolamine + Glycerol 3-phosphate + H+ | cytosol | 3.1.4.2, 3.1.4.46 | JOLBCOOK_03752 | -
LPLIPAL2E141: Lysophospholipase L2 (2-acylglycerophosphoethanolamine, n-C14:1) | 2-Acyl-sn-glycero-3-phosphoethanolamine (n-C14:1) + H2O → Sn-Glycero-3-phosphoethanolamine + H+ + Tetradecenoate (n-C14:1) | cytosol | - | JOLBCOOK_03778 | -
LPLIPAL2E161: Lysophospholipase L2 (2-acylglycerophosphoethanolamine, n-C16:1) | 2-Acyl-sn-glycero-3-phosphoethanolamine (n-C16:1) + H2O → Sn-Glycero-3-phosphoethanolamine + H+ + Hexadecenoate (n-C16:1) | cytosol | - | JOLBCOOK_03778 | -
LPLIPAL2G120: Lysophospholipase L2 (2-acylglycerophosphoglycerol, n-C12:0) | 2-Acyl-sn-glycero-3-phosphoglycerol (n-C12:0) + H2O → Dodecanoate (n-C12:0) + Glycerophosphoglycerol + H+ | cytosol | - | JOLBCOOK_03778 | -
GPDDA4: Glycerophosphodiester phosphodiesterase (Glycerophosphoglycerol) | Glycerophosphoglycerol + H2O → Glycerol 3-phosphate + Glycerol + H+ | cytosol | 3.1.4.46 | JOLBCOOK_03752 | -
LPLIPAL2G141: Lysophospholipase L2 (2-acylglycerophosphoglycerol, n-C14:1) | 2-Acyl-sn-glycero-3-phosphoglycerol (n-C14:1) + H2O → Glycerophosphoglycerol + H+ + Tetradecenoate (n-C14:1) | cytosol | - | JOLBCOOK_03778 | -
LPLIPAL2G161: Lysophospholipase L2 (2-acylglycerophosphoglycerol, n-C16:1) | 2-Acyl-sn-glycero-3-phosphoglycerol (n-C16:1) + H2O → Glycerophosphoglycerol + H+ + Hexadecenoate (n-C16:1) | cytosol | - | JOLBCOOK_03778 | -
PGPP120pp: Phosphatidylglycerol phosphate phosphatase (periplasm, n-C14:0) | H2O + Phosphatidylglycerophosphate (didodecanoyl, n-C12:0) → Phosphatidylglycerol (didodecanoyl, n-C12:0) + Phosphate | periplasm | 3.1.3.27 | JOLBCOOK_00231 | -
CLPNS120pp: Cardiolipin synthase (periplasmic, n-C12:0) | 2 Phosphatidylglycerol (didodecanoyl, n-C12:0) ⇌ Cardiolipin (tetradodecanoyl, n-C12:0) + Glycerol | periplasm | - | JOLBCOOK_00203 | -
CLPNH120pp: Cardiolipin hydrolase (periplasm, n-C12:0) | Cardiolipin (tetradodecanoyl, n-C12:0) + H2O → H+ + 1,2-didodecanoyl-sn-glycerol 3-phosphate + Phosphatidylglycerol (didodecanoyl, n-C12:0) | periplasm | - | - | -
PLIPA1A120pp: Phospholipase A1 (phosphatidate, n-C12:0) (periplasm) | H2O + 1,2-didodecanoyl-sn-glycerol 3-phosphate → 2-dodecanoyl-sn-glycerol 3-phosphate + Dodecanoate (n-C12:0) | periplasm | 3.1.1.32 | JOLBCOOK_03782 | -
PLIPA2A120pp: Phospholipase A2 (phosphatidate, n-C12:0) (periplasm) | H2O + 1,2-didodecanoyl-sn-glycerol 3-phosphate → 1-dodecanoyl-sn-glycerol 3-phosphate + Dodecanoate (n-C12:0) + H+ | periplasm | 3.1.1.4 | JOLBCOOK_03782 | -
LPLIPAL1A120pp: Lysophospholipase L1 (2-acylglycerophosphotidate, n-C12:0) (periplasm) | 1-dodecanoyl-sn-glycerol 3-phosphate + H2O → Dodecanoate (n-C12:0) + Glycerol 3-phosphate + H+ | periplasm | 3.1.1.5 | JOLBCOOK_01139 | -
PLIPA1G120pp: Phospholipase A1 (phosphatidylglycerol, n-C12:0) (periplasm) | H2O + Phosphatidylglycerol (didodecanoyl, n-C12:0) → 2-Acyl-sn-glycero-3-phosphoglycerol (n-C12:0) + Dodecanoate (n-C12:0) + H+ | periplasm | - | JOLBCOOK_03782 | -
PLIPA2G120pp: Phospholipase A2 (phosphatidylglycerol, n-C12:0) (periplasm) | H2O + Phosphatidylglycerol (didodecanoyl, n-C12:0) → 1-Acyl-sn-glycero-3-phosphoglycerol (n-C12:0) + Dodecanoate (n-C12:0) + H+ | periplasm | - | JOLBCOOK_03782 | -
LPLIPAL1G120pp: Lysophospholipase L1 (2-acylglycerophosphoglycerol, n-C12:0) (periplasm) | 1-Acyl-sn-glycero-3-phosphoglycerol (n-C12:0) + H2O → Dodecanoate (n-C12:0) + Glycerophosphoglycerol + H+ | periplasm | - | JOLBCOOK_01139 | -
CLPNS140pp: Cardiolipin synthase (periplasmic, n-C14:0) | 2 Phosphatidylglycerol (ditetradecanoyl, n-C14:0) ⇌ Cardiolipin (tetratetradecanoyl, n-C14:0) + Glycerol | periplasm | - | JOLBCOOK_00203 | -
CLPNH140pp: Cardiolipin hydrolase (periplasm, n-C14:0) | Cardiolipin (tetratetradecanoyl, n-C14:0) + H2O → H+ + 1,2-ditetradecanoyl-sn-glycerol 3-phosphate + Phosphatidylglycerol (ditetradecanoyl, n-C14:0) | periplasm | - | - | -
PAPA140pp: Phosphatidate phosphatase (periplasmic, n-C14:0) | H2O + 1,2-ditetradecanoyl-sn-glycerol 3-phosphate → 1,2-Diacyl-sn-glycerol (ditetradecanoyl, n-C14:0) + Phosphate | periplasm | - | JOLBCOOK_00231 | -
PLIPA1G140pp: Phospholipase A1 (phosphatidylglycerol, n-C14:0) (periplasm) | H2O + Phosphatidylglycerol (ditetradecanoyl, n-C14:0) → 2-Acyl-sn-glycero-3-phosphoglycerol (n-C14:0) + H+ + Tetradecanoate (n-C14:0) | periplasm | - | JOLBCOOK_03782 | -
CLPNS141pp: Cardiolipin synthase (periplasmic, n-C14:1) | 2 Phosphatidylglycerol (ditetradec-7-enoyl, n-C14:1) ⇌ Cardiolipin (tetratetradec-7-enoyl, n-C14:1) + Glycerol | periplasm | - | JOLBCOOK_00203 | -
CLPNH141pp: Cardiolipin hydrolase (periplasm, n-C14:1) | Cardiolipin (tetratetradec-7-enoyl, n-C14:1) + H2O → H+ + 1,2-ditetradec-7-enoyl-sn-glycerol 3-phosphate + Phosphatidylglycerol (ditetradec-7-enoyl, n-C14:1) | periplasm | - | - | -
PLIPA1A141pp: Phospholipase A1 (phosphatidate, n-C14:1) (periplasm) | H2O + 1,2-ditetradec-7-enoyl-sn-glycerol 3-phosphate → 2-tetradec-7-enoyl-sn-glycerol 3-phosphate + Tetradecenoate (n-C14:1) | periplasm | 3.1.1.32 | JOLBCOOK_03782 | -
PLIPA2A141pp: Phospholipase A2 (phosphatidate, n-C14:1) (periplasm) | H2O + 1,2-ditetradec-7-enoyl-sn-glycerol 3-phosphate → 1-tetradec-7-enoyl-sn-glycerol 3-phosphate + H+ + Tetradecenoate (n-C14:1) | periplasm | 3.1.1.4 | JOLBCOOK_03782 | -
LPLIPAL1A141pp: Lysophospholipase L1 (2-acylglycerophosphotidate, n-C14:1) (periplasm) | 1-tetradec-7-enoyl-sn-glycerol 3-phosphate + H2O → Glycerol 3-phosphate + H+ + Tetradecenoate (n-C14:1) | periplasm | 3.1.1.5 | JOLBCOOK_01139 | -
PLIPA1G141pp: Phospholipase A1 (phosphatidylglycerol, n-C14:1) (periplasm) | H2O + Phosphatidylglycerol (ditetradec-7-enoyl, n-C14:1) → 2-Acyl-sn-glycero-3-phosphoglycerol (n-C14:1) + H+ + Tetradecenoate (n-C14:1) | periplasm | - | JOLBCOOK_03782 | -
PLIPA2G141pp: Phospholipase A2 (phosphatidylglycerol, n-C14:1) (periplasm) | H2O + Phosphatidylglycerol (ditetradec-7-enoyl, n-C14:1) → 1-Acyl-sn-glycero-3-phosphoglycerol (n-C14:1) + H+ + Tetradecenoate (n-C14:1) | periplasm | - | JOLBCOOK_03782 | -
LPLIPAL1G141pp: Lysophospholipase L1 (2-acylglycerophosphoglycerol, n-C14:1) (periplasm) | 1-Acyl-sn-glycero-3-phosphoglycerol (n-C14:1) + H2O → Glycerophosphoglycerol + H+ + Tetradecenoate (n-C14:1) | periplasm | - | JOLBCOOK_01139 | -
CLPNS160pp: Cardiolipin synthase (periplasmic, n-C16:0) | 2 Phosphatidylglycerol (dihexadecanoyl, n-C16:0) ⇌ Cardiolipin (tetrahexadecanoyl, n-C16:0) + Glycerol | periplasm | - | JOLBCOOK_00203 | -
CLPNH160pp: Cardiolipin hydrolase (periplasm, n-C16:0) | Cardiolipin (tetrahexadecanoyl, n-C16:0) + H2O → H+ + 1,2-dihexadecanoyl-sn-glycerol 3-phosphate + Phosphatidylglycerol (dihexadecanoyl, n-C16:0) | periplasm | - | - | -
PAPA160pp: Phosphatidate phosphatase (periplasmic, n-C16:0) | H2O + 1,2-dihexadecanoyl-sn-glycerol 3-phosphate → 1,2-Diacyl-sn-glycerol (dihexadecanoyl, n-C16:0) + Phosphate | periplasm | 3.1.3.4 | JOLBCOOK_00231 | -
PLIPA1G160pp: Phospholipase A1 (phosphatidylglycerol, n-C16:0) (periplasm) | H2O + Phosphatidylglycerol (dihexadecanoyl, n-C16:0) → 2-Acyl-sn-glycero-3-phosphoglycerol (n-C16:0) + H+ + Hexadecanoate (n-C16:0) | periplasm | - | JOLBCOOK_03782 | -
CLPNS161pp: Cardiolipin synthase (periplasmic, n-C16:1) | 2 Phosphatidylglycerol (dihexadec-9-enoyl, n-C16:1) ⇌ Cardiolipin (tetrahexadec-9-enoyl, n-C16:1) + Glycerol | periplasm | - | JOLBCOOK_00203 | -
CLPNH161pp: Cardiolipin hydrolase (periplasm, n-C16:1) | Cardiolipin (tetrahexadec-9-enoyl, n-C16:1) + H2O → H+ + 1,2-dihexadec-9-enoyl-sn-glycerol 3-phosphate + Phosphatidylglycerol (dihexadec-9-enoyl, n-C16:1) | periplasm | - | - | -
PLIPA1A161pp: Phospholipase A1 (phosphatidate, n-C16:1) (periplasm) | H2O + 1,2-dihexadec-9-enoyl-sn-glycerol 3-phosphate → 2-hexadec-9-enoyl-sn-glycerol 3-phosphate + Hexadecenoate (n-C16:1) | periplasm | - | JOLBCOOK_03782 | -
PLIPA2A161pp: Phospholipase A2 (phosphatidate, n-C16:1) (periplasm) | H2O + 1,2-dihexadec-9-enoyl-sn-glycerol 3-phosphate → 1-hexadec-9-enoyl-sn-glycerol 3-phosphate + H+ + Hexadecenoate (n-C16:1) | periplasm | - | JOLBCOOK_03782 | -
LPLIPAL1A161pp: Lysophospholipase L1 (2-acylglycerophosphotidate, n-C16:1) (periplasm) | 1-hexadec-9-enoyl-sn-glycerol 3-phosphate + H2O → Glycerol 3-phosphate + H+ + Hexadecenoate (n-C16:1) | periplasm | - | JOLBCOOK_01139 | -
PLIPA1G161pp: Phospholipase A1 (phosphatidylglycerol, n-C16:1) (periplasm) | H2O + Phosphatidylglycerol (dihexadec-9-enoyl, n-C16:1) → 2-Acyl-sn-glycero-3-phosphoglycerol (n-C16:1) + H+ + Hexadecenoate (n-C16:1) | periplasm | - | JOLBCOOK_03782 | -
PLIPA2G161pp: Phospholipase A2 (phosphatidylglycerol, n-C16:1) (periplasm) | H2O + Phosphatidylglycerol (dihexadec-9-enoyl, n-C16:1) → 1-Acyl-sn-glycero-3-phosphoglycerol (n-C16:1) + H+ + Hexadecenoate (n-C16:1) | periplasm | - | JOLBCOOK_03782 | -
LPLIPAL1G161pp: Lysophospholipase L1 (2-acylglycerophosphoglycerol, n-C16:1) (periplasm) | 1-Acyl-sn-glycero-3-phosphoglycerol (n-C16:1) + H2O → Glycerophosphoglycerol + H+ + Hexadecenoate (n-C16:1) | periplasm | - | JOLBCOOK_01139 | -
CLPNS180pp: Cardiolipin synthase (periplasmic, n-C18:0) | 2 Phosphatidylglycerol (dioctadecanoyl, n-C18:0) ⇌ Cardiolipin (tetraoctadecanoyl, n-C18:0) + Glycerol | periplasm | - | JOLBCOOK_00203 | -
CLPNH180pp: Cardiolipin hydrolase (periplasm, n-C18:0) | Cardiolipin (tetraoctadecanoyl, n-C18:0) + H2O → H+ + 1,2-dioctadecanoyl-sn-glycerol 3-phosphate + Phosphatidylglycerol (dioctadecanoyl, n-C18:0) | periplasm | - | - | -
PAPA180pp: Phosphatidate phosphatase (periplasmic, n-C18:0) | H2O + 1,2-dioctadecanoyl-sn-glycerol 3-phosphate → 1,2-Diacyl-sn-glycerol (dioctadecanoyl, n-C18:0) + Phosphate | periplasm | - | JOLBCOOK_00231 | -
PLIPA1G180pp: Phospholipase A1 (phosphatidylglycerol, n-C18:0) (periplasm) | H2O + Phosphatidylglycerol (dioctadecanoyl, n-C18:0) → 2-Acyl-sn-glycero-3-phosphoglycerol (n-C18:0) + H+ + Octadecanoate (n-C18:0) | periplasm | - | JOLBCOOK_03782 | -
CLPNS181pp: Cardiolipin synthase (periplasmic, n-C18:1) | 2 Phosphatidylglycerol (dioctadec-11-enoyl, n-C18:1) ⇌ Cardiolipin (tetraoctadec-11-enoyl, n-C18:1) + Glycerol | periplasm | - | JOLBCOOK_00203 | -
CLPNH181pp: Cardiolipin hydrolase (periplasm, n-C18:1) | Cardiolipin (tetraoctadec-11-enoyl, n-C18:1) + H2O → H+ + 1,2-dioctadec-11-enoyl-sn-glycerol 3-phosphate + Phosphatidylglycerol (dioctadec-11-enoyl, n-C18:1) | periplasm | - | - | -
PAPA181pp: Phosphatidate phosphatase (periplasmic, n-C18:1) | H2O + 1,2-dioctadec-11-enoyl-sn-glycerol 3-phosphate → 1,2-Diacyl-sn-glycerol (dioctadec-11-enoyl, n-C18:1) + Phosphate | periplasm | - | JOLBCOOK_00231 | -
PLIPA1G181pp: Phospholipase A1 (phosphatidylglycerol, n-C18:1) (periplasm) | H2O + Phosphatidylglycerol (dioctadec-11-enoyl, n-C18:1) → 2-Acyl-sn-glycero-3-phosphoglycerol (n-C18:1) + H+ + Octadecenoate (n-C18:1) | periplasm | - | JOLBCOOK_03782 | -
PGPP140pp: Phosphatidylglycerol phosphate phosphatase (periplasm, n-C14:0) | H2O + Phosphatidylglycerophosphate (ditetradecanoyl, n-C14:0) → Phosphatidylglycerol (ditetradecanoyl, n-C14:0) + Phosphate | periplasm | - | JOLBCOOK_00231 | -
PGPP141pp: Phosphatidylglycerol phosphate phosphatase (periplasm, n-C14:1) | H2O + Phosphatidylglycerophosphate (ditetradec-7-enoyl, n-C14:1) → Phosphatidylglycerol (ditetradec-7-enoyl, n-C14:1) + Phosphate | periplasm | - | JOLBCOOK_00231 | -
PGPP160pp: Phosphatidylglycerol phosphate phosphatase (periplasm, n-C16:0) | H2O + Phosphatidylglycerophosphate (dihexadecanoyl, n-C16:0) → Phosphatidylglycerol (dihexadecanoyl, n-C16:0) + Phosphate | periplasm | 3.1.3.27 | JOLBCOOK_00231 | -
PGPP161pp: Phosphatidylglycerol phosphate phosphatase (periplasm, n-C16:1) | H2O + Phosphatidylglycerophosphate (dihexadec-9-enoyl, n-C16:1) → Phosphatidylglycerol (dihexadec-9-enoyl, n-C16:1) + Phosphate | periplasm | 3.1.3.27 | JOLBCOOK_00231 | -
PGPP180pp: Phosphatidylglycerol phosphate phosphatase (periplasm, n-C18:0) | H2O + Phosphatidylglycerophosphate (dioctadecanoyl, n-C18:0) → Phosphatidylglycerol (dioctadecanoyl, n-C18:0) + Phosphate | periplasm | 3.1.3.27 | JOLBCOOK_00231 | -
PGPP181pp: Phosphatidylglycerol phosphate phosphatase (periplasm, n-C18:1) | H2O + Phosphatidylglycerophosphate (dioctadec-11-enoyl, n-C18:1) → Phosphatidylglycerol (dioctadec-11-enoyl, n-C18:1) + Phosphate | periplasm | 3.1.3.27 | JOLBCOOK_00231 | -
PLIPA1E120pp: Phospholipase A1 (phosphatidylethanolamine, n-C12:0) (periplasm) | H2O + Phosphatidylethanolamine (didodecanoyl, n-C12:0) → 2-Acyl-sn-glycero-3-phosphoethanolamine (n-C12:0) + Dodecanoate (n-C12:0) + H+ | periplasm | - | JOLBCOOK_03782 | -
PLIPA1E140pp: Phospholipase A1 (phosphatidylethanolamine, n-C14:0) (periplasm) | H2O + Phosphatidylethanolamine (ditetradecanoyl, n-C14:0) → 2-Acyl-sn-glycero-3-phosphoethanolamine (n-C14:0) + H+ + Tetradecanoate (n-C14:0) | periplasm | - | JOLBCOOK_03782 | -
PLIPA1E141pp: Phospholipase A1 (phosphatidylethanolamine, n-C14:1) (periplasm) | H2O + Phosphatidylethanolamine (ditetradec-7-enoyl, n-C14:1) → 2-Acyl-sn-glycero-3-phosphoethanolamine (n-C14:1) + H+ + Tetradecenoate (n-C14:1) | periplasm | - | JOLBCOOK_03782 | -
PLIPA1E160pp: Phospholipase A1 (phosphatidylethanolamine, n-C16:0) (periplasm) | H2O + Phosphatidylethanolamine (dihexadecanoyl, n-C16:0) → 2-Acyl-sn-glycero-3-phosphoethanolamine (n-C16:0) + H+ + Hexadecanoate (n-C16:0) | periplasm | 3.1.1.32 | JOLBCOOK_03782 | -
PLIPA1E161pp: Phospholipase A1 (phosphatidylethanolamine, n-C16:1) (periplasm) | H2O + Phosphatidylethanolamine (dihexadec-9enoyl, n-C16:1) → 2-Acyl-sn-glycero-3-phosphoethanolamine (n-C16:1) + H+ + Hexadecenoate (n-C16:1) | periplasm | - | JOLBCOOK_03782 | -
PLIPA1E180pp: Phospholipase A1 (phosphatidylethanolamine, n-C18:0) (periplasm) | H2O + Phosphatidylethanolamine (dioctadecanoyl, n-C18:0) → 2-Acyl-sn-glycero-3-phosphoethanolamine (n-C18:0) + H+ + Octadecanoate (n-C18:0) | periplasm | 3.1.1.32 | JOLBCOOK_03782 | -
PLIPA1E181pp: Phospholipase A1 (phosphatidylethanolamine, n-C18:1) (periplasm) | H2O + Phosphatidylethanolamine (dioctadec-11-enoyl, n-C18:1) → 2-Acyl-sn-glycero-3-phosphoethanolamine (n-C18:1) + H+ + Octadecenoate (n-C18:1) | periplasm | - | JOLBCOOK_03782 | -
PLIPA2E120pp: Phospholipase A2 (phosphatidylethanolamine, n-C12:0) (periplasm) | H2O + Phosphatidylethanolamine (didodecanoyl, n-C12:0) → 1-Acyl-sn-glycero-3-phosphoethanolamine (n-C12:0) + Dodecanoate (n-C12:0) + H+ | periplasm | - | JOLBCOOK_03782 | -
LPLIPAL1E120pp: Lysophospholipase L1 (2-acylglycerophosphoethanolamine, n-C12:0) (periplasm) | 1-Acyl-sn-glycero-3-phosphoethanolamine (n-C12:0) + H2O → Dodecanoate (n-C12:0) + Sn-Glycero-3-phosphoethanolamine + H+ | periplasm | - | JOLBCOOK_01139 | -
PLIPA2E141pp: Phospholipase A2 (phosphatidylethanolamine, n-C14:1) (periplasm) | H2O + Phosphatidylethanolamine (ditetradec-7-enoyl, n-C14:1) → 1-Acyl-sn-glycero-3-phosphoethanolamine (n-C14:1) + H+ + Tetradecenoate (n-C14:1) | periplasm | - | JOLBCOOK_03782 | -
LPLIPAL1E141pp: Lysophospholipase L1 (2-acylglycerophosphoethanolamine, n-C14:1) (periplasm) | 1-Acyl-sn-glycero-3-phosphoethanolamine (n-C14:1) + H2O → Sn-Glycero-3-phosphoethanolamine + H+ + Tetradecenoate (n-C14:1) | periplasm | - | JOLBCOOK_01139 | -
PLIPA2E161pp: Phospholipase A2 (phosphatidylethanolamine, n-C16:1) (periplasm) | H2O + Phosphatidylethanolamine (dihexadec-9enoyl, n-C16:1) → 1-Acyl-sn-glycero-3-phosphoethanolamine (n-C16:1) + H+ + Hexadecenoate (n-C16:1) | periplasm | - | JOLBCOOK_03782 | -
LPLIPAL1E161pp: Lysophospholipase L1 (2-acylglycerophosphoethanolamine, n-C16:1) (periplasm) | 1-Acyl-sn-glycero-3-phosphoethanolamine (n-C16:1) + H2O → Sn-Glycero-3-phosphoethanolamine + H+ + Hexadecenoate (n-C16:1) | periplasm | - | JOLBCOOK_01139 | -
CDAPPA140: CDP-Diacylglycerol pyrophostatase (n-C14:0) | CDP-1,2-ditetradecanoylglycerol + H2O → CMP + 2 H+ + 1,2-ditetradecanoyl-sn-glycerol 3-phosphate | cytosol | 3.6.1.26 | JOLBCOOK_02344 | -
DASYN140: CDP-diacylglycerol synthetase (n-C14:0) | CTP + H+ + 1,2-ditetradecanoyl-sn-glycerol 3-phosphate → CDP-1,2-ditetradecanoylglycerol + Diphosphate | cytosol | 2.7.7.41 | JOLBCOOK_04365 | -
PAPA140: Phosphatidate phosphatase (n-C14:0) | H2O + 1,2-ditetradecanoyl-sn-glycerol 3-phosphate → 1,2-Diacyl-sn-glycerol (ditetradecanoyl, n-C14:0) + Phosphate | cytosol | - | JOLBCOOK_00231 | -
DAGK140: Diacylglycerol kinase (n-C14:0) | 1,2-Diacyl-sn-glycerol (ditetradecanoyl, n-C14:0) + ATP → ADP + H+ + 1,2-ditetradecanoyl-sn-glycerol 3-phosphate | cytosol | - | JOLBCOOK_03204 | -
CDAPPA160: CDP-Diacylglycerol pyrophostatase (n-C16:0) | CDP-1,2-dihexadecanoylglycerol + H2O → CMP + 2 H+ + 1,2-dihexadecanoyl-sn-glycerol 3-phosphate | cytosol | 3.6.1.26 | JOLBCOOK_02344 | -
DASYN160: CDP-diacylglycerol synthetase (n-C16:0) | CTP + H+ + 1,2-dihexadecanoyl-sn-glycerol 3-phosphate → CDP-1,2-dihexadecanoylglycerol + Diphosphate | cytosol | 2.7.7.41 | JOLBCOOK_04365 | -
PAPA160: Phosphatidate phosphatase (n-C16:0) | H2O + 1,2-dihexadecanoyl-sn-glycerol 3-phosphate → 1,2-Diacyl-sn-glycerol (dihexadecanoyl, n-C16:0) + Phosphate | cytosol | 3.1.3.4 | JOLBCOOK_00231 | -
DAGK160: Diacylglycerol kinase (n-C16:0) | 1,2-Diacyl-sn-glycerol (dihexadecanoyl, n-C16:0) + ATP → ADP + H+ + 1,2-dihexadecanoyl-sn-glycerol 3-phosphate | cytosol | 2.7.1.107 | JOLBCOOK_03204 or JOLBCOOK_03620 | -
CDAPPA180: CDP-Diacylglycerol pyrophostatase (n-C18:0) | CDP-1,2-dioctadecanoylglycerol + H2O → CMP + 2 H+ + 1,2-dioctadecanoyl-sn-glycerol 3-phosphate | cytosol | 3.6.1.26 | JOLBCOOK_02344 | -
DASYN180: CDP-diacylglycerol synthetase (n-C18:0) | CTP + H+ + 1,2-dioctadecanoyl-sn-glycerol 3-phosphate → CDP-1,2-dioctadecanoylglycerol + Diphosphate | cytosol | 2.7.7.41 | JOLBCOOK_04365 | -
PAPA180: Phosphatidate phosphatase (n-C18:0) | H2O + 1,2-dioctadecanoyl-sn-glycerol 3-phosphate → 1,2-Diacyl-sn-glycerol (dioctadecanoyl, n-C18:0) + Phosphate | cytosol | - | JOLBCOOK_00231 | -
DAGK180: Diacylglycerol kinase (n-C18:0) | 1,2-Diacyl-sn-glycerol (dioctadecanoyl, n-C18:0) + ATP → ADP + H+ + 1,2-dioctadecanoyl-sn-glycerol 3-phosphate | cytosol | - | JOLBCOOK_03204 | -
CDAPPA181: CDP-Diacylglycerol pyrophostatase (n-C18:1) | CDP-1,2-dioctadec-11-enoylglycerol + H2O → CMP + 2 H+ + 1,2-dioctadec-11-enoyl-sn-glycerol 3-phosphate | cytosol | 3.6.1.26 | JOLBCOOK_02344 | -
DASYN181: CDP-diacylglycerol synthetase (n-C18:1) | CTP + H+ + 1,2-dioctadec-11-enoyl-sn-glycerol 3-phosphate → CDP-1,2-dioctadec-11-enoylglycerol + Diphosphate | cytosol | 2.7.7.41 | JOLBCOOK_04365 | -
PAPA181: Phosphatidate phosphatase (n-C18:1) | H2O + 1,2-dioctadec-11-enoyl-sn-glycerol 3-phosphate → 1,2-Diacyl-sn-glycerol (dioctadec-11-enoyl, n-C18:1) + Phosphate | cytosol | - | JOLBCOOK_00231 | -
DAGK181: Diacylglycerol kinase (n-C18:1) | 1,2-Diacyl-sn-glycerol (dioctadec-11-enoyl, n-C18:1) + ATP → ADP + H+ + 1,2-dioctadec-11-enoyl-sn-glycerol 3-phosphate | cytosol | - | JOLBCOOK_03204 | -